Fatty acid biosynthesis in an organism or community that the file does not name
Subsystem of BOFsensitivity_PA (jdtibochab/sensitivityAnalysis), a genome-scale metabolic model of an organism or community that the file does not name. It holds 59 reactions and 16 genes.

1. 3-hydroxyacyl-[acyl-carrier-protein] dehydratase (n-C10:0) (3HAD100), EC 4.2.1.60, 2.3.1.-
   (R)-3-Hydroxydecanoyl-[acyl-carrier protein] ⇌ H2O + trans-Dec-2-enoyl-[acyl-carrier protein]  (chloroplast)
   Genes: genemark_Scaffold_793-abinit-gene-0.10

2. enoyl-[acyl-carrier-protein] reductase (NADH) (n-C10:0) (EAR100x), EC 1.3.1.9, 2.3.1.-
   H+ + NADH + trans-Dec-2-enoyl-[acyl-carrier protein] → Decanoyl-ACP (n-C10:0ACP) + NAD+  (chloroplast)
   Genes: maker_Scaffold_224-augustus-gene-0.64

3. 3-oxoacyl-[acyl-carrier-protein] synthase (n-C12:0) (3OAS120), EC 2.3.1.180, 2.3.1.41, 2.3.1.-
   Decanoyl-ACP (n-C10:0ACP) + Malonyl-[acyl-carrier protein] → 3-Oxododecanoyl-[acyl-carrier protein] + acyl carrier protein + CO2  (chloroplast)
   Genes: (genemark_Scaffold_2003-abinit-gene-0.4) or (maker_Scaffold_805-augustus-gene-0.126) or (maker_Scaffold_3095-snap-gene-0.8)

4. 3-oxoacyl-[acyl-carrier-protein] reductase (n-C12:0) (3OAR120), EC 1.1.1.100, 2.3.1.-
   3-Oxododecanoyl-[acyl-carrier protein] + H+ + NADPH ⇌ (R)-3-Hydroxydodecanoyl-[acyl-carrier protein] + NADP+  (chloroplast)
   Genes: (maker_Scaffold_945-augustus-gene-0.41) or (maker_Scaffold_102-augustus-gene-0.32)

5. 3-hydroxyacyl-[acyl-carrier-protein] dehydratase (n-C12:0) (3HAD120), EC 4.2.1.60, 2.3.1.-
   (R)-3-Hydroxydodecanoyl-[acyl-carrier protein] ⇌ H2O + trans-Dodec-2-enoyl-[acyl-carrier protein]  (chloroplast)
   Genes: genemark_Scaffold_793-abinit-gene-0.10

6. enoyl-[acyl-carrier-protein] reductase (NADH) (n-C12:0) (EAR120x), EC 1.3.1.9, 2.3.1.-
   H+ + NADH + trans-Dodec-2-enoyl-[acyl-carrier protein] → Dodecanoyl-ACP (n-C12:0ACP) + NAD+  (chloroplast)
   Genes: maker_Scaffold_224-augustus-gene-0.64

7. 3-oxoacyl-[acyl-carrier-protein] synthase (n-C14:0) (3OAS140), EC 2.3.1.180, 2.3.1.41, 2.3.1.-
   Dodecanoyl-ACP (n-C12:0ACP) + Malonyl-[acyl-carrier protein] → 3-Oxotetradecanoyl-[acyl-carrier protein] + acyl carrier protein + CO2  (chloroplast)
   Genes: (genemark_Scaffold_2003-abinit-gene-0.4) or (maker_Scaffold_805-augustus-gene-0.126) or (maker_Scaffold_3095-snap-gene-0.8)

8. 3-oxoacyl-[acyl-carrier-protein] reductase (n-C14:0) (3OAR140), EC 1.1.1.100, 2.3.1.-
   3-Oxotetradecanoyl-[acyl-carrier protein] + H+ + NADPH ⇌ (R)-3-Hydroxytetradecanoyl-[acyl-carrier protein] + NADP+  (chloroplast)
   Genes: (maker_Scaffold_945-augustus-gene-0.41) or (maker_Scaffold_102-augustus-gene-0.32)

9. 3-hydroxyacyl-[acyl-carrier-protein] dehydratase (n-C14:0) (3HAD140), EC 2.3.1.-
   (R)-3-Hydroxytetradecanoyl-[acyl-carrier protein] ⇌ H2O + trans-Tetradec-2-enoyl-[acyl-carrier protein]  (chloroplast)
   Genes: genemark_Scaffold_793-abinit-gene-0.10

10. enoyl-[acyl-carrier-protein] reductase (NADH) (n-C14:0) (EAR140x), EC 1.3.1.9, 2.3.1.-
   H+ + NADH + trans-Tetradec-2-enoyl-[acyl-carrier protein] → Myristoyl-ACP (n-C14:0ACP) + NAD+  (chloroplast)
   Genes: maker_Scaffold_224-augustus-gene-0.64

11. 3-oxoacyl-[acyl-carrier-protein] synthase (n-C16:0) (3OAS160), EC 2.3.1.180, 2.3.1.41, 2.3.1.-
   Malonyl-[acyl-carrier protein] + Myristoyl-ACP (n-C14:0ACP) → 3-Oxohexadecanoyl-[acyl-carrier protein] + acyl carrier protein + CO2  (chloroplast)
   Genes: (genemark_Scaffold_2003-abinit-gene-0.4) or (maker_Scaffold_805-augustus-gene-0.126) or (maker_Scaffold_3095-snap-gene-0.8)

12. 3-oxoacyl-[acyl-carrier-protein] reductase (n-C16:0) (3OAR160), EC 1.1.1.100, 2.3.1.-
   3-Oxohexadecanoyl-[acyl-carrier protein] + H+ + NADPH ⇌ R-3-hydroxypalmitoyl-[acyl-carrier protein] + NADP+  (chloroplast)
   Genes: (maker_Scaffold_945-augustus-gene-0.41) or (maker_Scaffold_102-augustus-gene-0.32)

13. 3-hydroxyacyl-[acyl-carrier-protein] dehydratase (n-C16:0) (3HAD160), EC 2.3.1.-
   R-3-hydroxypalmitoyl-[acyl-carrier protein] ⇌ H2O + trans-Hexadec-2-enoyl-[acyl-carrier protein]  (chloroplast)
   Genes: genemark_Scaffold_793-abinit-gene-0.10

14. enoyl-[acyl-carrier-protein] reductase (NADH) (n-C16:0) (EAR160x), EC 1.3.1.9, 2.3.1.-
   H+ + NADH + trans-Hexadec-2-enoyl-[acyl-carrier protein] → NAD+ + Palmitoyl-ACP (n-C16:0ACP)  (chloroplast)
   Genes: maker_Scaffold_224-augustus-gene-0.64

15. 3-oxoacyl-[acyl-carrier-protein] synthase (n-C18:0) (3OAS180), EC 2.3.1.-, 2.3.1.41
   Malonyl-[acyl-carrier protein] + Palmitoyl-ACP (n-C16:0ACP) → 3-Oxooctadecanoyl-[acyl-carrier protein] + acyl carrier protein + CO2  (chloroplast)
   Genes: (genemark_Scaffold_2003-abinit-gene-0.4) or (maker_Scaffold_805-augustus-gene-0.126) or (maker_Scaffold_3095-snap-gene-0.8)

16. 3-oxoacyl-[acyl-carrier-protein] reductase (n-C18:0) (3OAR180), EC 1.1.1.100, 2.3.1.-
   3-Oxooctadecanoyl-[acyl-carrier protein] + H+ + NADPH → (R)-3-Hydroxyoctadecanoyl-[acyl-carrier protein] + NADP+  (chloroplast)
   Genes: (maker_Scaffold_945-augustus-gene-0.41) or (maker_Scaffold_102-augustus-gene-0.32)

17. 3-hydroxyacyl-[acyl-carrier-protein] dehydratase (n-C18:0) (3HAD180), EC 2.3.1.-
   (R)-3-Hydroxyoctadecanoyl-[acyl-carrier protein] → H2O + trans-octadec-2-enoyl-[acyl-carrier protein]  (chloroplast)
   Genes: genemark_Scaffold_793-abinit-gene-0.10

18. enoyl-[acyl-carrier-protein] reductase (NADH) (n-C18:0) (EAR180x), EC 1.3.1.9, 2.3.1.-, 1.3.1.-
   H+ + NADH + trans-octadec-2-enoyl-[acyl-carrier protein] → NAD+ + Octadecanoyl-ACP (n-C18:0ACP)  (chloroplast)
   Genes: maker_Scaffold_224-augustus-gene-0.64

19. stearoyl-[acyl-carrier-protein] delta9-desaturase ((9Z)-n-C18:1) (ACP1819ZD9DS), EC 1.14.19.2
   2 Reduced ferredoxin + 2 H+ + O2 + Octadecanoyl-ACP (n-C18:0ACP) → 2 Oxidized ferredoxin + 2 H2O + cis-octadec-9-enoyl-[acyl-carrier protein] ((9Z)-n-C18:1)  (chloroplast)
   Genes: (maker_Scaffold_1751-augustus-gene-0.11) or (maker_Scaffold_1276-augustus-gene-0.38)

20. oleoyl-[acyl-carrier-protein] hydrolase ((9Z)-n-C18:1) (FA1819ZACPH), EC 3.1.2.14
   H2O + cis-octadec-9-enoyl-[acyl-carrier protein] ((9Z)-n-C18:1) → acyl carrier protein + H+ + octadecenoate (18:1(9Z))  (chloroplast)
   Genes: maker_Scaffold_329-augustus-gene-0.180

21. beta-ketoacyl-acyl-carrier-protein synthase III (ACOATA), EC 2.3.1.180, 2.3.1.-
   Acetyl-CoA + acyl carrier protein → Acetyl-ACP + CoA  (chloroplast)
   Genes: maker_Scaffold_89-snap-gene-1.302

22. beta-ketoacyl-ACP synthase (KAS14), EC 2.3.1.180, 2.3.1.41, 2.3.1.-
   Acetyl-ACP + Malonyl-[acyl-carrier protein] → acyl carrier protein + Acetoacetyl-ACP + CO2  (chloroplast)
   Genes: (maker_Scaffold_3095-snap-gene-0.8) or (maker_Scaffold_805-augustus-gene-0.126) or (genemark_Scaffold_2003-abinit-gene-0.4)

23. malonyl-CoA:[acyl-carrier-protein] S-malonyltransferase (MCOATA), EC 2.3.1.39, 2.3.1.-
   acyl carrier protein + Malonyl-CoA ⇌ CoA + Malonyl-[acyl-carrier protein]  (chloroplast)
   Genes: (genemark_Scaffold_2199-abinit-gene-0.5) or (maker_Scaffold_1114-augustus-gene-0.42)

24. 3-oxoacyl-[acyl-carrier-protein] synthase (n-C10:0) (3OAS100), EC 2.3.1.180, 2.3.1.41, 2.3.1.-
   Malonyl-[acyl-carrier protein] + Octanoyl-ACP (n-C8:0ACP) → 3-Oxodecanoyl-[acyl-carrier protein] + acyl carrier protein + CO2  (chloroplast)
   Genes: (genemark_Scaffold_2003-abinit-gene-0.4) or (maker_Scaffold_805-augustus-gene-0.126) or (maker_Scaffold_3095-snap-gene-0.8)

25. 3-oxoacyl-[acyl-carrier-protein] reductase (n-C10:0) (3OAR100), EC 1.1.1.100, 2.3.1.-
   3-Oxodecanoyl-[acyl-carrier protein] + H+ + NADPH ⇌ (R)-3-Hydroxydecanoyl-[acyl-carrier protein] + NADP+  (chloroplast)
   Genes: (maker_Scaffold_945-augustus-gene-0.41) or (maker_Scaffold_102-augustus-gene-0.32)

26. 3-oxoacyl-[acyl-carrier-protein] synthase ((11Z)-n-C18:1) (3OAS181), EC 2.3.1.-, 2.3.1.41
   cis-hexadec-9-enoyl-[acyl-carrier protein] ((9Z)-n-C16:1) + Malonyl-[acyl-carrier protein] → 3-oxo-cis-vacc-11-enoyl-[acyl-carrier protein] + acyl carrier protein + CO2  (chloroplast)
   Genes: (genemark_Scaffold_2003-abinit-gene-0.4) or (maker_Scaffold_805-augustus-gene-0.126) or (maker_Scaffold_3095-snap-gene-0.8)

27. 3-oxoacyl-[acyl-carrier-protein] reductase ((11Z)-n-C18:1) (3OAR181), EC 1.1.1.100, 2.3.1.-
   3-oxo-cis-vacc-11-enoyl-[acyl-carrier protein] + H+ + NADPH → (R)-3-hydroxy-cis-vacc-11-enoyl-[acyl-carrier protein] + NADP+  (chloroplast)
   Genes: (maker_Scaffold_945-augustus-gene-0.41) or (maker_Scaffold_102-augustus-gene-0.32)

28. 3-hydroxyacyl-[acyl-carrier-protein] dehydratase ((11Z)-n-C18:1) (3HAD181), EC 2.3.1.-
   (R)-3-hydroxy-cis-vacc-11-enoyl-[acyl-carrier protein] → H2O + trans-3-cis-11-vacceoyl-[acyl-carrier protein]  (chloroplast)
   Genes: genemark_Scaffold_793-abinit-gene-0.10

29. enoyl-[acyl-carrier-protein] reductase (NADH) ((11Z)-n-C18:1) (EAR181x), EC 1.3.1.9, 2.3.1.-, 1.3.1.-
   H+ + NADH + trans-3-cis-11-vacceoyl-[acyl-carrier protein] → NAD+ + cis-octadec-11-enoyl-[acyl-carrier protein] ((11Z)-n-C18:1)  (chloroplast)
   Genes: maker_Scaffold_224-augustus-gene-0.64

30. oleoyl-[acyl-carrier-protein] hydrolase ((11Z)-n-C18:1) (FA181ACPHi), EC 3.1.2.14
   H2O + cis-octadec-11-enoyl-[acyl-carrier protein] ((11Z)-n-C18:1) → acyl carrier protein + H+ + octadecenoate (18:1(11Z))  (chloroplast)
   Genes: maker_Scaffold_329-augustus-gene-0.180

31. enoyl-[acyl-carrier-protein] reductase (NADPH) ((11Z)-n-C18:1) (EAR181y), EC 1.3.1.10, 2.3.1.-
   H+ + NADPH + trans-3-cis-11-vacceoyl-[acyl-carrier protein] → NADP+ + cis-octadec-11-enoyl-[acyl-carrier protein] ((11Z)-n-C18:1)  (chloroplast)

32. 3-oxoacyl-[acyl-carrier-protein] synthase (n-C6:0) (3OAS60), EC 2.3.1.180, 2.3.1.41, 2.3.1.-
   Butyryl-ACP (n-C4:0ACP) + Malonyl-[acyl-carrier protein] → 3-Oxohexanoyl-[acyl-carrier protein] + acyl carrier protein + CO2  (chloroplast)
   Genes: (genemark_Scaffold_2003-abinit-gene-0.4) or (maker_Scaffold_805-augustus-gene-0.126) or (maker_Scaffold_3095-snap-gene-0.8)

33. 3-oxoacyl-[acyl-carrier-protein] reductase (n-C6:0) (3OAR60), EC 1.1.1.100, 2.3.1.-
   3-Oxohexanoyl-[acyl-carrier protein] + H+ + NADPH ⇌ (R)-3-Hydroxyhexanoyl-[acyl-carrier protein] + NADP+  (chloroplast)
   Genes: (maker_Scaffold_945-augustus-gene-0.41) or (maker_Scaffold_102-augustus-gene-0.32)

34. 3-hydroxyacyl-[acyl-carrier-protein] dehydratase (n-C6:0) (3HAD60), EC 2.3.1.-
   (R)-3-Hydroxyhexanoyl-[acyl-carrier protein] ⇌ H2O + trans-Hex-2-enoyl-[acyl-carrier protein]  (chloroplast)
   Genes: genemark_Scaffold_793-abinit-gene-0.10

35. enoyl-[acyl-carrier-protein] reductase (NADH) (n-C6:0) (EAR60x), EC 1.3.1.9, 2.3.1.-
   H+ + NADH + trans-Hex-2-enoyl-[acyl-carrier protein] → Hexanoyl-ACP (n-C6:0ACP) + NAD+  (chloroplast)
   Genes: maker_Scaffold_224-augustus-gene-0.64

36. 3-oxoacyl-[acyl-carrier-protein] synthase (n-C8:0) (3OAS80), EC 2.3.1.180, 2.3.1.41, 2.3.1.-
   Hexanoyl-ACP (n-C6:0ACP) + Malonyl-[acyl-carrier protein] → 3-Oxooctanoyl-[acyl-carrier protein] + acyl carrier protein + CO2  (chloroplast)
   Genes: (genemark_Scaffold_2003-abinit-gene-0.4) or (maker_Scaffold_805-augustus-gene-0.126) or (maker_Scaffold_3095-snap-gene-0.8)

37. 3-oxoacyl-[acyl-carrier-protein] reductase (n-C8:0) (3OAR80), EC 1.1.1.100, 2.3.1.-
   3-Oxooctanoyl-[acyl-carrier protein] + H+ + NADPH ⇌ (R)-3-Hydroxyoctanoyl-[acyl-carrier protein] + NADP+  (chloroplast)
   Genes: (maker_Scaffold_945-augustus-gene-0.41) or (maker_Scaffold_102-augustus-gene-0.32)

38. 3-hydroxyacyl-[acyl-carrier-protein] dehydratase (n-C8:0) (3HAD80), EC 2.3.1.-, 4.2.1.59
   (R)-3-Hydroxyoctanoyl-[acyl-carrier protein] ⇌ H2O + trans-Oct-2-enoyl-[acyl-carrier protein]  (chloroplast)
   Genes: genemark_Scaffold_793-abinit-gene-0.10

39. enoyl-[acyl-carrier-protein] reductase (NADH) (n-C8:0) (EAR80x), EC 1.3.1.9, 2.3.1.-
   H+ + NADH + trans-Oct-2-enoyl-[acyl-carrier protein] → NAD+ + Octanoyl-ACP (n-C8:0ACP)  (chloroplast)
   Genes: maker_Scaffold_224-augustus-gene-0.64

40. fatty-acyl-ACP hydrolase (n-C8:0) (FA80ACPHi), EC 3.1.2.14
   H2O + Octanoyl-ACP (n-C8:0ACP) → acyl carrier protein + H+ + octanoate (n-C8:0)  (chloroplast)
   Genes: maker_Scaffold_329-augustus-gene-0.180

41. enoyl-[acyl-carrier-protein] reductase (NADPH) (n-C8:0) (EAR80y), EC 1.3.1.10, 2.3.1.-
   H+ + NADPH + trans-Oct-2-enoyl-[acyl-carrier protein] → NADP+ + Octanoyl-ACP (n-C8:0ACP)  (chloroplast)

42. enoyl-[acyl-carrier-protein] reductase (NADPH) (n-C6:0) (EAR60y), EC 1.3.1.10, 2.3.1.-
   H+ + NADPH + trans-Hex-2-enoyl-[acyl-carrier protein] → Hexanoyl-ACP (n-C6:0ACP) + NADP+  (chloroplast)

43. 3-oxoacyl-[acyl-carrier-protein] reductase (n-C4:0) (3OAR40), EC 1.1.1.100, 2.3.1.-
   Acetoacetyl-ACP + H+ + NADPH ⇌ (R)-3-Hydroxybutanoyl-[acyl-carrier protein] + NADP+  (chloroplast)
   Genes: (maker_Scaffold_945-augustus-gene-0.41) or (maker_Scaffold_102-augustus-gene-0.32)

44. 3-hydroxyacyl-[acyl-carrier-protein] dehydratase (n-C4:0) (3HAD40), EC 2.3.1.-
   (R)-3-Hydroxybutanoyl-[acyl-carrier protein] ⇌ But-2-enoyl-[acyl-carrier protein] + H2O  (chloroplast)
   Genes: genemark_Scaffold_793-abinit-gene-0.10

45. enoyl-[acyl-carrier-protein] reductase (NADH) (n-C4:0) (EAR40x), EC 1.3.1.9, 2.3.1.-
   But-2-enoyl-[acyl-carrier protein] + H+ + NADH → Butyryl-ACP (n-C4:0ACP) + NAD+  (chloroplast)
   Genes: maker_Scaffold_224-augustus-gene-0.64

46. enoyl-[acyl-carrier-protein] reductase (NADPH) (n-C4:0) (EAR40y), EC 1.3.1.10
   But-2-enoyl-[acyl-carrier protein] + H+ + NADPH → Butyryl-ACP (n-C4:0ACP) + NADP+  (chloroplast)

47. fatty-acyl-ACP hydrolase (n-C18:0) (FA180ACPHi), EC 3.1.2.14, 2.3.1.-
   H2O + Octadecanoyl-ACP (n-C18:0ACP) → acyl carrier protein + H+ + octadecanoate (n-C18:0)  (chloroplast)
   Genes: maker_Scaffold_329-augustus-gene-0.180

48. acyl-[acyl-carrier-protein] delta9-desaturase ((9Z)-n-C16:1) (ACP1619ZD9DS), EC 1.14.19.2
   2 Reduced ferredoxin + 2 H+ + O2 + Palmitoyl-ACP (n-C16:0ACP) → 2 Oxidized ferredoxin + 2 H2O + cis-hexadec-9-enoyl-[acyl-carrier protein] ((9Z)-n-C16:1)  (chloroplast)
   Genes: (maker_Scaffold_1751-augustus-gene-0.11) or (maker_Scaffold_1276-augustus-gene-0.38)

49. fatty-acyl-ACP hydrolase ((9Z)-n-C16:1) (FA161ACPHi), EC 3.1.2.14
   H2O + cis-hexadec-9-enoyl-[acyl-carrier protein] ((9Z)-n-C16:1) → acyl carrier protein + H+ + Hexadecenoate (16:1(9Z))  (chloroplast)
   Genes: maker_Scaffold_329-augustus-gene-0.180

50. fatty-acyl-ACP hydrolase (n-C16:0) (FA160ACPHi), EC 3.1.2.14, 2.3.1.-
   H2O + Palmitoyl-ACP (n-C16:0ACP) → acyl carrier protein + H+ + Hexadecanoate (n-C16:0)  (chloroplast)
   Genes: maker_Scaffold_329-augustus-gene-0.180

51. enoyl-[acyl-carrier-protein] reductase (NADPH) (n-C16:0) (EAR160y), EC 1.3.1.10, 2.3.1.-
   H+ + NADPH + trans-Hexadec-2-enoyl-[acyl-carrier protein] → NADP+ + Palmitoyl-ACP (n-C16:0ACP)  (chloroplast)

52. fatty-acyl-ACP hydrolase (n-C14:0) (FA140ACPHi), EC 3.1.2.14
   H2O + Myristoyl-ACP (n-C14:0ACP) → acyl carrier protein + H+ + tetradecanoate (n-C14:0)  (chloroplast)
   Genes: maker_Scaffold_329-augustus-gene-0.180

53. enoyl-[acyl-carrier-protein] reductase (NADPH) (n-C14:0) (EAR140y), EC 1.3.1.10, 2.3.1.-
   H+ + NADPH + trans-Tetradec-2-enoyl-[acyl-carrier protein] → Myristoyl-ACP (n-C14:0ACP) + NADP+  (chloroplast)

54. fatty-acyl-ACP hydrolase (n-C12:0) (FA120ACPHi), EC 3.1.2.14
   Dodecanoyl-ACP (n-C12:0ACP) + H2O → acyl carrier protein + Dodecanoate (n-C12:0) + H+  (chloroplast)
   Genes: maker_Scaffold_329-augustus-gene-0.180

55. enoyl-[acyl-carrier-protein] reductase (NADPH) (n-C12:0) (EAR120y), EC 1.3.1.10, 2.3.1.-
   H+ + NADPH + trans-Dodec-2-enoyl-[acyl-carrier protein] → Dodecanoyl-ACP (n-C12:0ACP) + NADP+  (chloroplast)

56. fatty-acyl-ACP hydrolase (n-C10:0) (FA100ACPHi), EC 3.1.2.14
   Decanoyl-ACP (n-C10:0ACP) + H2O → acyl carrier protein + Decanoate (n-C10:0) + H+  (chloroplast)
   Genes: maker_Scaffold_329-augustus-gene-0.180

57. enoyl-[acyl-carrier-protein] reductase (NADPH) (n-C10:0) (EAR100y), EC 1.3.1.10, 2.3.1.-
   H+ + NADPH + trans-Dec-2-enoyl-[acyl-carrier protein] → Decanoyl-ACP (n-C10:0ACP) + NADP+  (chloroplast)

58. acetyl-CoA carboxylase (biotin-dependent) (ACCOAC), EC 6.4.1.2
   Acetyl-CoA + Carboxybiotin-carboxyl-carrier protein ⇌ Holo-[carboxylase] + Malonyl-CoA  (chloroplast)
   Genes: (snap_masked_Scaffold_1320-abinit-gene-0.2) or (maker_Scaffold_756-augustus-gene-0.65)

59. biotin carboxylase (BTNC), EC 6.3.4.14
   ATP + Holo-[carboxylase] + Bicarbonate → ADP + Carboxybiotin-carboxyl-carrier protein + Phosphate  (chloroplast)
   Genes: maker_Scaffold_178-augustus-gene-0.124